Generated from BioCyc Pathway/Genome Database (SystemsBioinformatics/pub-data): queuosine biosynthesis
Organism: Pseudomonas putida KT2440
4 reactions and 4 genes.
The model file names no subsystems; reactions are grouped by the subsystem or pathway that their identifiers have in BiGG, VMH, KEGG or MetaCyc, so a group may be only a fragment of its pathway.

1. queuine:NADP+ oxidoreductase (RXN0-4022), EC 1.7.1.13
   preQ0 + 2 NADPH + 3 H+ → preQ1 + 2 NADP+  (CCO-CYTOSOL)
   Genes: PP_2160
   Note: BIOCYC: RXN0-4022

2. Q-insertase (RXN0-1321), EC 2.4.2.29
   a guanine34 in tRNA + preQ1 → guanine + a 7-aminomethyl-7-deazaguanosine34 in tRNA  (CCO-CYTOSOL)
   Genes: PP_0833
   Note: BIOCYC: RXN0-1321

3. S-adenosylmethionine:tRNA ribosyltransferase-isomerase (RXN0-1342), EC 2.4.99.17
   S-adenosyl-L-methionine + a 7-aminomethyl-7-deazaguanosine34 in tRNA → an epoxyqueuosine34 in tRNA + adenine + L-methionine + H+  (CCO-CYTOSOL)
   Genes: PP_0832
   Note: BIOCYC: RXN0-1342

4. RXN-12104, EC 1.17.99.6
   a reduced electron acceptor + an epoxyqueuosine34 in tRNA → a queuosine34 in tRNA + an oxidized electron acceptor + H2O  (CCO-CYTOSOL)
   Genes: PP_4900
   Note: BIOCYC: RXN-12104